A KEGG organism pathway
Organism: Paenibacillus algicola (Prokaryotes > Bacteria > Bacilli > Paenibacillus) (part 1 of 6)
Genes are placed on KEGG's reference pathway by orthology. The organism may not use every step.

## Reaction sequence 1
1) Acetyl-[acyl-carrier protein] + Malonyl-[acyl-carrier protein] <=> Acetoacetyl-[acp]. Acetyl-[acyl-carrier protein] + Malonyl-[acyl-carrier protein] <=> Acetoacetyl-[acp] + CO2 + Acyl-carrier protein (R04355, EC 2.3.1.179). Catalysed by 3-oxoacyl-[acyl-carrier-protein] synthase II: E6C60_2547.
2) Acetoacetyl-[acp] <=> (3R)-3-Hydroxybutanoyl-[acyl-carrier protein]. (3R)-3-Hydroxybutanoyl-[acyl-carrier protein] + NADP+ <=> Acetoacetyl-[acp] + NADPH + H+ (R04533, EC 1.1.1.100). Catalysed by 3-oxoacyl-[acyl-carrier protein] reductase: E6C60_2252, E6C60_2436, E6C60_2549, E6C60_2661, E6C60_3457.
3) (3R)-3-Hydroxybutanoyl-[acyl-carrier protein] <=> But-2-enoyl-[acyl-carrier protein]. (3R)-3-Hydroxybutanoyl-[acyl-carrier protein] <=> But-2-enoyl-[acyl-carrier protein] + H2O (R04428, EC 4.2.1.59). Catalysed by 3-hydroxyacyl-[acyl-carrier-protein] dehydratase: E6C60_3888.
4) But-2-enoyl-[acyl-carrier protein] <=> Butyryl-[acp]. Butyryl-[acp] + NAD+ <=> But-2-enoyl-[acyl-carrier protein] + NADH + H+ (R04429, EC 1.3.1.9). Catalysed by enoyl-[acyl-carrier protein] reductase / trans-2-enoyl-CoA reductase (NAD+): E6C60_2999.
5) Butyryl-[acp] + Malonyl-[acyl-carrier protein] <=> 3-Oxohexanoyl-[acp]. Butyryl-[acp] + Malonyl-[acyl-carrier protein] <=> 3-Oxohexanoyl-[acp] + CO2 + Acyl-carrier protein (R04952, EC 2.3.1.179). Catalysed by 3-oxoacyl-[acyl-carrier-protein] synthase II: E6C60_2547.
6) 3-Oxohexanoyl-[acp] <=> (3R)-3-Hydroxyhexanoyl-[acyl-carrier protein]. (3R)-3-Hydroxyhexanoyl-[acyl-carrier protein] + NADP+ <=> 3-Oxohexanoyl-[acp] + NADPH + H+ (R04953, EC 1.1.1.100). Catalysed by 3-oxoacyl-[acyl-carrier protein] reductase: E6C60_2252, E6C60_2436, E6C60_2549, E6C60_2661, E6C60_3457.
7) (3R)-3-Hydroxyhexanoyl-[acyl-carrier protein] <=> trans-Hex-2-enoyl-[acp]. (3R)-3-Hydroxyhexanoyl-[acyl-carrier protein] <=> trans-Hex-2-enoyl-[acp] + H2O (R04954, EC 4.2.1.59). Catalysed by 3-hydroxyacyl-[acyl-carrier-protein] dehydratase: E6C60_3888.
8) trans-Hex-2-enoyl-[acp] <=> Hexanoyl-[acp]. Hexanoyl-[acp] + NAD+ <=> trans-Hex-2-enoyl-[acp] + NADH + H+ (R04955, EC 1.3.1.9). Catalysed by enoyl-[acyl-carrier protein] reductase / trans-2-enoyl-CoA reductase (NAD+): E6C60_2999.
9) Hexanoyl-[acp] + Malonyl-[acyl-carrier protein] <=> 3-Oxooctanoyl-[acp]. Hexanoyl-[acp] + Malonyl-[acyl-carrier protein] <=> 3-Oxooctanoyl-[acp] + CO2 + Acyl-carrier protein (R04957, EC 2.3.1.179). Catalysed by 3-oxoacyl-[acyl-carrier-protein] synthase II: E6C60_2547.
10) 3-Oxooctanoyl-[acp] <=> (3R)-3-Hydroxyoctanoyl-[acyl-carrier protein]. (3R)-3-Hydroxyoctanoyl-[acyl-carrier protein] + NADP+ <=> 3-Oxooctanoyl-[acp] + NADPH + H+ (R04536, EC 1.1.1.100). Catalysed by 3-oxoacyl-[acyl-carrier protein] reductase: E6C60_2252, E6C60_2436, E6C60_2549, E6C60_2661, E6C60_3457.
11) (3R)-3-Hydroxyoctanoyl-[acyl-carrier protein] <=> trans-Oct-2-enoyl-[acp]. (3R)-3-Hydroxyoctanoyl-[acyl-carrier protein] <=> trans-Oct-2-enoyl-[acp] + H2O (R04537, EC 4.2.1.59). Catalysed by 3-hydroxyacyl-[acyl-carrier-protein] dehydratase: E6C60_3888.
12) trans-Oct-2-enoyl-[acp] <=> Octanoyl-[acp]. Octanoyl-[acp] + NAD+ <=> trans-Oct-2-enoyl-[acp] + NADH + H+ (R04958, EC 1.3.1.9). Catalysed by enoyl-[acyl-carrier protein] reductase / trans-2-enoyl-CoA reductase (NAD+): E6C60_2999.
13) Octanoyl-[acp] + Malonyl-[acyl-carrier protein] <=> 3-Oxodecanoyl-[acp]. Octanoyl-[acp] + Malonyl-[acyl-carrier protein] <=> 3-Oxodecanoyl-[acp] + CO2 + Acyl-carrier protein (R04960, EC 2.3.1.179). Catalysed by 3-oxoacyl-[acyl-carrier-protein] synthase II: E6C60_2547.
14) 3-Oxodecanoyl-[acp] <=> (3R)-3-Hydroxydecanoyl-[acyl-carrier protein]. (3R)-3-Hydroxydecanoyl-[acyl-carrier protein] + NADP+ <=> 3-Oxodecanoyl-[acp] + NADPH (R04534, EC 1.1.1.100). Catalysed by 3-oxoacyl-[acyl-carrier protein] reductase: E6C60_2252, E6C60_2436, E6C60_2549, E6C60_2661, E6C60_3457.
15) (3R)-3-Hydroxydecanoyl-[acyl-carrier protein] <=> trans-Dec-2-enoyl-[acp]. (3R)-3-Hydroxydecanoyl-[acyl-carrier protein] <=> trans-Dec-2-enoyl-[acp] + H2O (R04535, EC 4.2.1.59). Catalysed by 3-hydroxyacyl-[acyl-carrier-protein] dehydratase: E6C60_3888.
16) trans-Dec-2-enoyl-[acp] <=> Decanoyl-[acp]. Decanoyl-[acp] + NAD+ <=> trans-Dec-2-enoyl-[acp] + NADH + H+ (R04961, EC 1.3.1.9). Catalysed by enoyl-[acyl-carrier protein] reductase / trans-2-enoyl-CoA reductase (NAD+): E6C60_2999.
17) Decanoyl-[acp] + Malonyl-[acyl-carrier protein] <=> 3-Oxododecanoyl-[acp]. Decanoyl-[acp] + Malonyl-[acyl-carrier protein] <=> 3-Oxododecanoyl-[acp] + CO2 + Acyl-carrier protein (R04963, EC 2.3.1.179). Catalysed by 3-oxoacyl-[acyl-carrier-protein] synthase II: E6C60_2547.
18) 3-Oxododecanoyl-[acp] <=> (3R)-3-Hydroxydodecanoyl-[acyl-carrier protein]. (3R)-3-Hydroxydodecanoyl-[acyl-carrier protein] + NADP+ <=> 3-Oxododecanoyl-[acp] + NADPH + H+ (R04964, EC 1.1.1.100). Catalysed by 3-oxoacyl-[acyl-carrier protein] reductase: E6C60_2252, E6C60_2436, E6C60_2549, E6C60_2661, E6C60_3457.
19) (3R)-3-Hydroxydodecanoyl-[acyl-carrier protein] <=> trans-Dodec-2-enoyl-[acp]. (3R)-3-Hydroxydodecanoyl-[acyl-carrier protein] <=> trans-Dodec-2-enoyl-[acp] + H2O (R04965, EC 4.2.1.59). Catalysed by 3-hydroxyacyl-[acyl-carrier-protein] dehydratase: E6C60_3888.
20) trans-Dodec-2-enoyl-[acp] <=> Dodecanoyl-[acyl-carrier protein]. Dodecanoyl-[acyl-carrier protein] + NAD+ <=> trans-Dodec-2-enoyl-[acp] + NADH + H+ (R04724, EC 1.3.1.9). Catalysed by enoyl-[acyl-carrier protein] reductase / trans-2-enoyl-CoA reductase (NAD+): E6C60_2999.
21) Dodecanoyl-[acyl-carrier protein] + Malonyl-[acyl-carrier protein] <=> 3-Oxotetradecanoyl-[acp]. Dodecanoyl-[acyl-carrier protein] + Malonyl-[acyl-carrier protein] <=> 3-Oxotetradecanoyl-[acp] + CO2 + Acyl-carrier protein (R04726, EC 2.3.1.179). Catalysed by 3-oxoacyl-[acyl-carrier-protein] synthase II: E6C60_2547.
22) 3-Oxotetradecanoyl-[acp] <=> (3R)-3-Hydroxytetradecanoyl-[acyl-carrier protein]. (3R)-3-Hydroxytetradecanoyl-[acyl-carrier protein] + NADP+ <=> 3-Oxotetradecanoyl-[acp] + NADPH + H+ (R04566, EC 1.1.1.100). Catalysed by 3-oxoacyl-[acyl-carrier protein] reductase: E6C60_2252, E6C60_2436, E6C60_2549, E6C60_2661, E6C60_3457.
23) (3R)-3-Hydroxytetradecanoyl-[acyl-carrier protein] <=> trans-Tetradec-2-enoyl-[acp]. (3R)-3-Hydroxytetradecanoyl-[acyl-carrier protein] <=> trans-Tetradec-2-enoyl-[acp] + H2O (R04568, EC 4.2.1.59). Catalysed by 3-hydroxyacyl-[acyl-carrier-protein] dehydratase: E6C60_3888.
24) trans-Tetradec-2-enoyl-[acp] <=> Tetradecanoyl-[acp]. Tetradecanoyl-[acp] + NAD+ <=> trans-Tetradec-2-enoyl-[acp] + NADH + H+ (R04966, EC 1.3.1.9). Catalysed by enoyl-[acyl-carrier protein] reductase / trans-2-enoyl-CoA reductase (NAD+): E6C60_2999.
25) Tetradecanoyl-[acp] + Malonyl-[acyl-carrier protein] <=> 3-Oxohexadecanoyl-[acp]. Tetradecanoyl-[acp] + Malonyl-[acyl-carrier protein] <=> 3-Oxohexadecanoyl-[acp] + CO2 + Acyl-carrier protein (R04968, EC 2.3.1.179). Catalysed by 3-oxoacyl-[acyl-carrier-protein] synthase II: E6C60_2547.
26) 3-Oxohexadecanoyl-[acp] <=> (3R)-3-Hydroxypalmitoyl-[acyl-carrier protein]. (3R)-3-Hydroxypalmitoyl-[acyl-carrier protein] + NADP+ <=> 3-Oxohexadecanoyl-[acp] + NADPH + H+ (R04543, EC 1.1.1.100). Catalysed by 3-oxoacyl-[acyl-carrier protein] reductase: E6C60_2252, E6C60_2436, E6C60_2549, E6C60_2661, E6C60_3457.
27) (3R)-3-Hydroxypalmitoyl-[acyl-carrier protein] <=> trans-Hexadec-2-enoyl-[acp]. (3R)-3-Hydroxypalmitoyl-[acyl-carrier protein] <=> trans-Hexadec-2-enoyl-[acp] + H2O (R04544, EC 4.2.1.59). Catalysed by 3-hydroxyacyl-[acyl-carrier-protein] dehydratase: E6C60_3888.
28) trans-Hexadec-2-enoyl-[acp] <=> Hexadecanoyl-[acp]. Hexadecanoyl-[acp] + NAD+ <=> trans-Hexadec-2-enoyl-[acp] + NADH + H+ (R04969, EC 1.3.1.9). Catalysed by enoyl-[acyl-carrier protein] reductase / trans-2-enoyl-CoA reductase (NAD+): E6C60_2999.

## Reaction sequence 2
1) Acetyl-CoA + Oxaloacetate <=> Citrate. Citrate + CoA <=> Acetyl-CoA + H2O + Oxaloacetate (R00351, EC 2.3.3.1, 2.3.3.5). Catalysed by citrate synthase: E6C60_2854.
2) Citrate <=> Isocitrate. Citrate <=> cis-Aconitate + H2O (R01325, EC 4.2.1.3). Catalysed by aconitate hydratase: E6C60_0642. Then: Isocitrate <=> cis-Aconitate + H2O (R01900, EC 4.2.1.3). Catalysed by aconitate hydratase: E6C60_0642. Alternatively: Citrate <=> Isocitrate (R01324, EC 4.2.1.3). Catalysed by aconitate hydratase: E6C60_0642.
3) Isocitrate <=> 2-Oxoglutarate. Isocitrate + NADP+ <=> Oxalosuccinate + NADPH + H+ (R01899, EC 1.1.1.42). Catalysed by isocitrate dehydrogenase: E6C60_2853. Then: Oxalosuccinate <=> 2-Oxoglutarate + CO2 (R00268, EC 1.1.1.42). Catalysed by isocitrate dehydrogenase: E6C60_2853. Alternatively: Isocitrate + NADP+ <=> 2-Oxoglutarate + CO2 + NADPH + H+ (R00267, EC 1.1.1.42). Catalysed by isocitrate dehydrogenase: E6C60_2853.
4) 2-Oxoglutarate + Enzyme N6-(lipoyl)lysine => [Dihydrolipoyllysine-residue succinyltransferase] S-succinyldihydrolipoyllysine. 2-Oxoglutarate + Thiamin diphosphate <=> 3-Carboxy-1-hydroxypropyl-ThPP + CO2 (R00621, EC 1.2.4.2). Catalysed by 2-oxoglutarate dehydrogenase E1 component: E6C60_2370. Then: 3-Carboxy-1-hydroxypropyl-ThPP + Enzyme N6-(lipoyl)lysine <=> [Dihydrolipoyllysine-residue succinyltransferase] S-succinyldihydrolipoyllysine + Thiamin diphosphate (R03316, EC 1.2.4.2). Catalysed by 2-oxoglutarate dehydrogenase E1 component: E6C60_2370. Alternatively: 2-Oxoglutarate + Enzyme N6-(lipoyl)lysine <=> [Dihydrolipoyllysine-residue succinyltransferase] S-succinyldihydrolipoyllysine + CO2 (R01700, EC 1.2.4.2). Catalysed by 2-oxoglutarate dehydrogenase E1 component: E6C60_2370.
5) [Dihydrolipoyllysine-residue succinyltransferase] S-succinyldihydrolipoyllysine => Succinyl-CoA + Enzyme N6-(dihydrolipoyl)lysine. Succinyl-CoA + Enzyme N6-(dihydrolipoyl)lysine <=> CoA + [Dihydrolipoyllysine-residue succinyltransferase] S-succinyldihydrolipoyllysine (R02570, EC 2.3.1.61). Catalysed by 2-oxoglutarate dehydrogenase E2 component (dihydrolipoamide succinyltransferase): E6C60_2369.
6) Enzyme N6-(dihydrolipoyl)lysine <=> Enzyme N6-(lipoyl)lysine. Enzyme N6-(dihydrolipoyl)lysine + NAD+ <=> Enzyme N6-(lipoyl)lysine + NADH + H+ (R07618, EC 1.8.1.4). Catalysed by dihydrolipoyl dehydrogenase: E6C60_1770, E6C60_2074.
- Alternative to steps 4-5: 2-Oxoglutarate <=> Succinyl-CoA. 2 Reduced ferredoxin + Succinyl-CoA + CO2 + 2 H+ <=> 2 Oxidized ferredoxin + 2-Oxoglutarate + CoA (R01197, EC 1.2.7.11, 1.2.7.3). Catalysed by 2-oxoglutarate/2-oxoacid ferredoxin oxidoreductase subunit alpha: E6C60_2422; 2-oxoglutarate/2-oxoacid ferredoxin oxidoreductase subunit beta: E6C60_2421.
7) Succinyl-CoA <=> Succinate. ATP + Succinate + CoA <=> ADP + Orthophosphate + Succinyl-CoA (R00405, EC 6.2.1.5). Catalysed by succinyl-CoA synthetase alpha subunit: E6C60_2522; succinyl-CoA synthetase beta subunit: E6C60_2523.
8) Succinate <=> Fumarate. Quinone + Succinate <=> Hydroquinone + Fumarate (R02164, EC 1.3.5.1). Catalysed by succinate dehydrogenase flavoprotein subunit: E6C60_3429; succinate dehydrogenase iron-sulfur subunit: E6C60_3428; succinate dehydrogenase cytochrome b subunit: E6C60_3430.
9) Fumarate <=> (S)-Malate. (S)-Malate <=> Fumarate + H2O (R01082, EC 4.2.1.2). Catalysed by fumarate hydratase, class I: E6C60_2849; fumarate hydratase, class II: E6C60_3992.
10) (S)-Malate <=> Oxaloacetate. (S)-Malate + NAD+ <=> Oxaloacetate + NADH + H+ (R00342, EC 1.1.1.37). Catalysed by malate dehydrogenase: E6C60_2852. Alternatively: (S)-Malate + Quinone <=> Oxaloacetate + Hydroquinone (R00361, EC 1.1.5.4). Catalysed by malate dehydrogenase (quinone): E6C60_2208.

## Reaction sequence 3
1) 5-Phospho-alpha-D-ribose 1-diphosphate + L-Glutamine <=> 5-Phosphoribosylamine. 5-Phosphoribosylamine + Diphosphate + L-Glutamate <=> L-Glutamine + 5-Phospho-alpha-D-ribose 1-diphosphate + H2O (R01072, EC 2.4.2.14). Catalysed by amidophosphoribosyltransferase: E6C60_0711.
2) 5-Phosphoribosylamine <=> 5'-Phosphoribosylglycinamide. ATP + 5-Phosphoribosylamine + Glycine <=> ADP + Orthophosphate + 5'-Phosphoribosylglycinamide (R04144, EC 6.3.4.13). Catalysed by phosphoribosylamine---glycine ligase: E6C60_0716.
3) 5'-Phosphoribosylglycinamide <=> 5'-Phosphoribosyl-N-formylglycinamide. 10-Formyltetrahydrofolate + 5'-Phosphoribosylglycinamide <=> Tetrahydrofolate + 5'-Phosphoribosyl-N-formylglycinamide (R04325, EC 2.1.2.2). Catalysed by phosphoribosylglycinamide formyltransferase 1: E6C60_0714. Alternatively: Formate + ATP + 5'-Phosphoribosylglycinamide <=> ADP + Orthophosphate + 5'-Phosphoribosyl-N-formylglycinamide (R06974, EC 6.3.1.21). Catalysed by phosphoribosylglycinamide formyltransferase 2: E6C60_2248.
4) 5'-Phosphoribosyl-N-formylglycinamide <=> 2-(Formamido)-N1-(5'-phosphoribosyl)acetamidine. ATP + 5'-Phosphoribosyl-N-formylglycinamide + L-Glutamine + H2O <=> ADP + Orthophosphate + 2-(Formamido)-N1-(5'-phosphoribosyl)acetamidine + L-Glutamate (R04463, EC 6.3.5.3). Catalysed by phosphoribosylformylglycinamidine synthase subunit PurS: E6C60_0708; phosphoribosylformylglycinamidine synthase subunit PurQ / glutaminase: E6C60_0709; phosphoribosylformylglycinamidine synthase subunit PurL: E6C60_0710.
5) 2-(Formamido)-N1-(5'-phosphoribosyl)acetamidine <=> Aminoimidazole ribotide. ATP + 2-(Formamido)-N1-(5'-phosphoribosyl)acetamidine <=> ADP + Orthophosphate + Aminoimidazole ribotide (R04208, EC 6.3.3.1). Catalysed by phosphoribosylformylglycinamidine cyclo-ligase: E6C60_0713.
6) Aminoimidazole ribotide <=> 5-Carboxyamino-1-(5-phospho-D-ribosyl)imidazole. ATP + Aminoimidazole ribotide + HCO3- <=> ADP + Orthophosphate + 5-Carboxyamino-1-(5-phospho-D-ribosyl)imidazole (R07404, EC 6.3.4.18). Catalysed by 5-(carboxyamino)imidazole ribonucleotide synthase: E6C60_0705.
7) 5-Carboxyamino-1-(5-phospho-D-ribosyl)imidazole <=> 1-(5-Phospho-D-ribosyl)-5-amino-4-imidazolecarboxylate (R07405, EC 5.4.99.18). Catalysed by 5-(carboxyamino)imidazole ribonucleotide mutase: E6C60_0704.
8) 1-(5-Phospho-D-ribosyl)-5-amino-4-imidazolecarboxylate <=> 1-(5'-Phosphoribosyl)-5-amino-4-(N-succinocarboxamide)-imidazole. ATP + 1-(5-Phospho-D-ribosyl)-5-amino-4-imidazolecarboxylate + L-Aspartate <=> ADP + Orthophosphate + 1-(5'-Phosphoribosyl)-5-amino-4-(N-succinocarboxamide)-imidazole (R04591, EC 6.3.2.6). Catalysed by phosphoribosylaminoimidazole-succinocarboxamide synthase: E6C60_0707.
9) 1-(5'-Phosphoribosyl)-5-amino-4-(N-succinocarboxamide)-imidazole <=> 1-(5'-Phosphoribosyl)-5-amino-4-imidazolecarboxamide. 1-(5'-Phosphoribosyl)-5-amino-4-(N-succinocarboxamide)-imidazole <=> Fumarate + 1-(5'-Phosphoribosyl)-5-amino-4-imidazolecarboxamide (R04559, EC 4.3.2.2). Catalysed by adenylosuccinate lyase: E6C60_0706.
10) 1-(5'-Phosphoribosyl)-5-amino-4-imidazolecarboxamide <=> 1-(5'-Phosphoribosyl)-5-formamido-4-imidazolecarboxamide. 10-Formyltetrahydrofolate + 1-(5'-Phosphoribosyl)-5-amino-4-imidazolecarboxamide <=> Tetrahydrofolate + 1-(5'-Phosphoribosyl)-5-formamido-4-imidazolecarboxamide (R04560, EC 2.1.2.3). Catalysed by phosphoribosylaminoimidazolecarboxamide formyltransferase / IMP cyclohydrolase: E6C60_0715.
11) 1-(5'-Phosphoribosyl)-5-formamido-4-imidazolecarboxamide <=> IMP. IMP + H2O <=> 1-(5'-Phosphoribosyl)-5-formamido-4-imidazolecarboxamide (R01127, EC 3.5.4.10). Catalysed by phosphoribosylaminoimidazolecarboxamide formyltransferase / IMP cyclohydrolase: E6C60_0715.

## Reaction sequence 4
1) Pyruvate <=> (S)-2-Acetolactate. (S)-2-Acetolactate + CO2 <=> 2 Pyruvate (R00226, EC 2.2.1.6). Catalysed by acetolactate synthase I/II/III large subunit: E6C60_0388, E6C60_3207; acetolactate synthase I/III small subunit: E6C60_3206.
2) (S)-2-Acetolactate <=> 3-Hydroxy-3-methyl-2-oxobutanoic acid (R05071, EC 1.1.1.86). Catalysed by ketol-acid reductoisomerase: E6C60_3205.
3) 3-Hydroxy-3-methyl-2-oxobutanoic acid => (R)-2,3-Dihydroxy-3-methylbutanoate. (R)-2,3-Dihydroxy-3-methylbutanoate + NADP+ <=> 3-Hydroxy-3-methyl-2-oxobutanoic acid + NADPH + H+ (R04440, EC 1.1.1.86). Catalysed by ketol-acid reductoisomerase: E6C60_3205.
- Alternative to steps 2-3: (S)-2-Acetolactate => (R)-2,3-Dihydroxy-3-methylbutanoate. (R)-2,3-Dihydroxy-3-methylbutanoate + NADP+ <=> (S)-2-Acetolactate + NADPH + H+ (R04439, EC 1.1.1.86). Catalysed by ketol-acid reductoisomerase: E6C60_3205.
4) (R)-2,3-Dihydroxy-3-methylbutanoate <=> 3-Methyl-2-oxobutanoic acid. (R)-2,3-Dihydroxy-3-methylbutanoate <=> 3-Methyl-2-oxobutanoic acid + H2O (R04441, EC 4.2.1.9). Catalysed by dihydroxy-acid dehydratase: E6C60_1351.
5) 3-Methyl-2-oxobutanoic acid <=> L-Valine. L-Valine + 2-Oxoglutarate <=> 3-Methyl-2-oxobutanoic acid + L-Glutamate (R01214, EC 2.6.1.42). Catalysed by branched-chain amino acid aminotransferase: E6C60_2270.
6) New starting compound: 2-Oxobutanoate <=> (S)-2-Aceto-2-hydroxybutanoate. Pyruvate + 2-Oxobutanoate <=> (S)-2-Aceto-2-hydroxybutanoate + CO2 (R08648, EC 2.2.1.6). Catalysed by acetolactate synthase I/II/III large subunit: E6C60_0388, E6C60_3207; acetolactate synthase I/III small subunit: E6C60_3206.
7) (S)-2-Aceto-2-hydroxybutanoate <=> (R)-3-Hydroxy-3-methyl-2-oxopentanoate (R05069, EC 1.1.1.86). Catalysed by ketol-acid reductoisomerase: E6C60_3205.
8) (R)-3-Hydroxy-3-methyl-2-oxopentanoate => (R)-2,3-Dihydroxy-3-methylpentanoate. (R)-2,3-Dihydroxy-3-methylpentanoate + NADP+ <=> (R)-3-Hydroxy-3-methyl-2-oxopentanoate + NADPH + H+ (R05068, EC 1.1.1.86). Catalysed by ketol-acid reductoisomerase: E6C60_3205.
9) (R)-2,3-Dihydroxy-3-methylpentanoate <=> (S)-3-Methyl-2-oxopentanoic acid. (R)-2,3-Dihydroxy-3-methylpentanoate <=> (S)-3-Methyl-2-oxopentanoic acid + H2O (R05070, EC 4.2.1.9). Catalysed by dihydroxy-acid dehydratase: E6C60_1351.
10) (S)-3-Methyl-2-oxopentanoic acid <=> L-Isoleucine. L-Isoleucine + 2-Oxoglutarate <=> (S)-3-Methyl-2-oxopentanoic acid + L-Glutamate (R02199, EC 2.6.1.42). Catalysed by branched-chain amino acid aminotransferase: E6C60_2270.

## Reaction sequence 5
1) L-Methionine <=> S-Adenosyl-L-methionine. Orthophosphate + Diphosphate + S-Adenosyl-L-methionine <=> ATP + L-Methionine + H2O (R00177, EC 2.5.1.6). Catalysed by S-adenosylmethionine synthetase: E6C60_3877.
2) S-Adenosyl-L-methionine <=> S-Adenosylmethioninamine. S-Adenosyl-L-methionine + H+ <=> S-Adenosylmethioninamine + CO2 (R00178, EC 4.1.1.50). Catalysed by S-adenosylmethionine decarboxylase: E6C60_1241, E6C60_3223.
3) S-Adenosylmethioninamine <=> 5'-Methylthioadenosine. S-Adenosylmethioninamine + Putrescine <=> 5'-Methylthioadenosine + Spermidine (R01920, EC 2.5.1.16). Catalysed by spermidine synthase: E6C60_0112.
4) 5'-Methylthioadenosine <=> 5-Methylthio-D-ribose. 5'-Methylthioadenosine + H2O <=> Adenine + 5-Methylthio-D-ribose (R01401, EC 3.2.2.9). Catalysed by adenosylhomocysteine nucleosidase: E6C60_1616.
5) 5-Methylthio-D-ribose <=> S-Methyl-5-thio-D-ribose 1-phosphate. ATP + 5-Methylthio-D-ribose <=> ADP + S-Methyl-5-thio-D-ribose 1-phosphate (R04143, EC 2.7.1.100). Catalysed by 5-methylthioribose kinase: E6C60_2903.
- Alternative to steps 4-5: 5'-Methylthioadenosine <=> S-Methyl-5-thio-D-ribose 1-phosphate. 5'-Methylthioadenosine + Orthophosphate <=> Adenine + S-Methyl-5-thio-D-ribose 1-phosphate (R01402, EC 2.4.2.28). Catalysed by purine-nucleoside/S-methyl-5'-thioadenosine phosphorylase / adenosine deaminase: E6C60_1534.
6) S-Methyl-5-thio-D-ribose 1-phosphate <=> S-Methyl-5-thio-D-ribulose 1-phosphate (R04420, EC 5.3.1.23). Catalysed by methylthioribose-1-phosphate isomerase: E6C60_2904.
7) S-Methyl-5-thio-D-ribulose 1-phosphate <=> 2,3-Diketo-5-methylthiopentyl-1-phosphate. S-Methyl-5-thio-D-ribulose 1-phosphate <=> 2,3-Diketo-5-methylthiopentyl-1-phosphate + H2O (R07392, EC 4.2.1.109). Catalysed by methylthioribulose-1-phosphate dehydratase: E6C60_1900.
8) 2,3-Diketo-5-methylthiopentyl-1-phosphate <=> 2-Hydroxy-3-keto-5-methylthiopentenyl-1-phosphate (R07393, EC 5.3.2.5). Catalysed by 2,3-diketo-5-methylthiopentyl-1-phosphate enolase: E6C60_1902.
9) 2-Hydroxy-3-keto-5-methylthiopentenyl-1-phosphate <=> 1,2-Dihydroxy-5-(methylthio)pent-1-en-3-one. 2-Hydroxy-3-keto-5-methylthiopentenyl-1-phosphate + H2O <=> 1,2-Dihydroxy-5-(methylthio)pent-1-en-3-one + Orthophosphate (R07394, EC 3.1.3.87). Catalysed by 2-hydroxy-3-keto-5-methylthiopentenyl-1-phosphate phosphatase: E6C60_1901.
10) 1,2-Dihydroxy-5-(methylthio)pent-1-en-3-one <=> 4-Methylthio-2-oxobutanoic acid. 1,2-Dihydroxy-5-(methylthio)pent-1-en-3-one + Oxygen <=> 4-Methylthio-2-oxobutanoic acid + Formate (R07364, EC 1.13.11.54). Catalysed by 1,2-dihydroxy-3-keto-5-methylthiopentene dioxygenase: E6C60_2043.
11) 4-Methylthio-2-oxobutanoic acid => L-Methionine. L-Glutamine + 4-Methylthio-2-oxobutanoic acid <=> 2-Oxoglutaramate + L-Methionine (R12507, EC 2.6.1.117). Catalysed by L-glutamine---4-(methylsulfanyl)-2-oxobutanoate aminotransferase: E6C60_1906.

## Reaction sequence 6
1) 5-Phospho-alpha-D-ribose 1-diphosphate <=> 1-(5-Phospho-D-ribosyl)-ATP. 1-(5-Phospho-D-ribosyl)-ATP + Diphosphate <=> ATP + 5-Phospho-alpha-D-ribose 1-diphosphate (R01071, EC 2.4.2.17). Catalysed by ATP phosphoribosyltransferase: E6C60_0147; ATP phosphoribosyltransferase regulatory subunit: E6C60_0146.
2) 1-(5-Phospho-D-ribosyl)-ATP <=> Phosphoribosyl-AMP. 1-(5-Phospho-D-ribosyl)-ATP + H2O <=> Phosphoribosyl-AMP + Diphosphate (R04035, EC 3.6.1.31). Catalysed by phosphoribosyl-AMP cyclohydrolase / phosphoribosyl-ATP pyrophosphohydrolase: E6C60_0153.
3) Phosphoribosyl-AMP <=> 5-(5-Phospho-D-ribosylaminoformimino)-1-(5-phosphoribosyl)-imidazole-4-carboxamide. Phosphoribosyl-AMP + H2O <=> 5-(5-Phospho-D-ribosylaminoformimino)-1-(5-phosphoribosyl)-imidazole-4-carboxamide (R04037, EC 3.5.4.19). Catalysed by phosphoribosyl-AMP cyclohydrolase / phosphoribosyl-ATP pyrophosphohydrolase: E6C60_0153.
4) 5-(5-Phospho-D-ribosylaminoformimino)-1-(5-phosphoribosyl)-imidazole-4-carboxamide <=> N-(5'-Phospho-D-1'-ribulosylformimino)-5-amino-1-(5''-phospho-D-ribosyl)-4-imidazolecarboxamide (R04640, EC 5.3.1.16). Catalysed by phosphoribosylformimino-5-aminoimidazole carboxamide ribotide isomerase: E6C60_0151, E6C60_0676.
5) N-(5'-Phospho-D-1'-ribulosylformimino)-5-amino-1-(5''-phospho-D-ribosyl)-4-imidazolecarboxamide <=> D-erythro-1-(Imidazol-4-yl)glycerol 3-phosphate. N-(5'-Phospho-D-1'-ribulosylformimino)-5-amino-1-(5''-phospho-D-ribosyl)-4-imidazolecarboxamide + L-Glutamine <=> D-erythro-1-(Imidazol-4-yl)glycerol 3-phosphate + 1-(5'-Phosphoribosyl)-5-amino-4-imidazolecarboxamide + L-Glutamate (R04558, EC 4.3.2.10). Catalysed by imidazole glycerol-phosphate synthase subunit HisF: E6C60_0152, E6C60_0679; imidazole glycerol-phosphate synthase subunit HisH: E6C60_0150, E6C60_0678.
6) D-erythro-1-(Imidazol-4-yl)glycerol 3-phosphate <=> 3-(Imidazol-4-yl)-2-oxopropyl phosphate. D-erythro-1-(Imidazol-4-yl)glycerol 3-phosphate <=> 3-(Imidazol-4-yl)-2-oxopropyl phosphate + H2O (R03457, EC 4.2.1.19). Catalysed by imidazoleglycerol-phosphate dehydratase: E6C60_0149.
7) 3-(Imidazol-4-yl)-2-oxopropyl phosphate <=> L-Histidinol phosphate. L-Histidinol phosphate + 2-Oxoglutarate <=> 3-(Imidazol-4-yl)-2-oxopropyl phosphate + L-Glutamate (R03243, EC 2.6.1.9). Catalysed by histidinol-phosphate aminotransferase: E6C60_1860.
8) L-Histidinol phosphate <=> L-Histidinol. L-Histidinol phosphate + H2O <=> L-Histidinol + Orthophosphate (R03013, EC 3.1.3.15). Catalysed by histidinol-phosphatase (PHP family): E6C60_0154, E6C60_3425.
9) L-Histidinol <=> L-Histidinal. L-Histidinol + NAD+ <=> L-Histidinal + NADH + H+ (R03012, EC 1.1.1.23). Catalysed by histidinol dehydrogenase: E6C60_0148.
10) L-Histidinal <=> L-Histidine. L-Histidinal + H2O + NAD+ <=> L-Histidine + NADH + H+ (R01163, EC 1.1.1.23). Catalysed by histidinol dehydrogenase: E6C60_0148.

## Reaction sequence 7
1) alpha-D-Glucose <=> alpha-D-Glucose 6-phosphate. ATP + alpha-D-Glucose <=> ADP + alpha-D-Glucose 6-phosphate (R01786, EC 2.7.1.2). Catalysed by glucokinase: E6C60_0172, E6C60_2998.
2) alpha-D-Glucose 6-phosphate <=> D-Fructose 6-phosphate (R13199, EC 5.3.1.9). Catalysed by glucose-6-phosphate isomerase: E6C60_3250.
3) D-Fructose 6-phosphate <=> D-Fructose 1,6-bisphosphate. ATP + D-Fructose 6-phosphate <=> ADP + D-Fructose 1,6-bisphosphate (R00756, EC 2.7.1.11). Catalysed by 6-phosphofructokinase 1: E6C60_2776.
4) D-Fructose 1,6-bisphosphate <=> Glycerone phosphate + D-Glyceraldehyde 3-phosphate (R01068, EC 4.1.2.13). Catalysed by fructose-bisphosphate aldolase, class II: E6C60_0126.
5) Glycerone phosphate <=> D-Glyceraldehyde 3-phosphate. D-Glyceraldehyde 3-phosphate <=> Glycerone phosphate (R01015, EC 5.3.1.1). Catalysed by triosephosphate isomerase (TIM): E6C60_0197.
6) D-Glyceraldehyde 3-phosphate <=> 3-Phospho-D-glyceroyl phosphate. D-Glyceraldehyde 3-phosphate + Orthophosphate + NAD+ <=> 3-Phospho-D-glyceroyl phosphate + NADH + H+ (R01061, EC 1.2.1.12). Catalysed by glyceraldehyde 3-phosphate dehydrogenase (phosphorylating): E6C60_0195.
7) 3-Phospho-D-glyceroyl phosphate <=> 3-Phospho-D-glycerate. ATP + 3-Phospho-D-glycerate <=> ADP + 3-Phospho-D-glyceroyl phosphate (R01512, EC 2.7.2.3). Catalysed by phosphoglycerate kinase: E6C60_0196.
8) 3-Phospho-D-glycerate <=> 2-Phospho-D-glycerate. 2-Phospho-D-glycerate <=> 3-Phospho-D-glycerate (R01518, EC 5.4.2.12). Catalysed by 2,3-bisphosphoglycerate-independent phosphoglycerate mutase: E6C60_0198.
9) 2-Phospho-D-glycerate <=> Phosphoenolpyruvate. 2-Phospho-D-glycerate <=> Phosphoenolpyruvate + H2O (R00658, EC 4.2.1.11). Catalysed by enolase 1/2/3: E6C60_0199.
10) Phosphoenolpyruvate <=> Pyruvate. ATP + Pyruvate <=> ADP + Phosphoenolpyruvate (R00200, EC 2.7.1.40). Catalysed by pyruvate kinase: E6C60_2861.

## Reaction sequence 8 (genes listed for only part of it)
1) L-Aspartate <=> 4-Phospho-L-aspartate. ATP + L-Aspartate <=> ADP + 4-Phospho-L-aspartate (R00480, EC 2.7.2.4). Catalysed by aspartate kinase: E6C60_1739, E6C60_2450.
2) 4-Phospho-L-aspartate <=> L-Aspartate 4-semialdehyde. L-Aspartate 4-semialdehyde + Orthophosphate + NADP+ <=> 4-Phospho-L-aspartate + NADPH + H+ (R02291, EC 1.2.1.11). Catalysed by aspartate-semialdehyde dehydrogenase: E6C60_2451.
3) L-Aspartate 4-semialdehyde <=> L-Homoserine. L-Homoserine + NAD+ <=> L-Aspartate 4-semialdehyde + NADH + H+ (R01773, EC 1.1.1.3). Catalysed by homoserine dehydrogenase: E6C60_1274. Alternatively: L-Homoserine + NADP+ <=> L-Aspartate 4-semialdehyde + NADPH + H+ (R01775, EC 1.1.1.3). Catalysed by homoserine dehydrogenase: E6C60_1274.
4) L-Homoserine <=> O-Succinyl-L-homoserine. Succinyl-CoA + L-Homoserine <=> CoA + O-Succinyl-L-homoserine (R01777, EC 2.3.1.46). Catalysed by homoserine O-succinyltransferase/O-acetyltransferase: E6C60_3166.
5) O-Succinyl-L-homoserine <=> L-Cystathionine. O-Succinyl-L-homoserine + L-Cysteine <=> L-Cystathionine + Succinate (R03260, EC 2.5.1.48). Catalysed by cystathionine gamma-synthase: E6C60_3165.
6) From the product of step 3: L-Homoserine <=> O-Phospho-L-homoserine. ATP + L-Homoserine <=> ADP + O-Phospho-L-homoserine (R01771, EC 2.7.1.39). Catalysed by homoserine kinase: E6C60_1276.
7) O-Phospho-L-homoserine <=> L-Cystathionine. Reaction R13363. No gene is listed for this step.
8) L-Cystathionine <=> L-Homocysteine. L-Cystathionine + H2O <=> L-Homocysteine + Ammonia + Pyruvate (R01286, EC 4.4.1.13). Catalysed by cysteine-S-conjugate beta-lyase: E6C60_3164; cysteine-S-conjugate beta-lyase: E6C60_1152.
9) L-Homocysteine <=> L-Methionine. 5-Methyltetrahydrofolate + L-Homocysteine <=> Tetrahydrofolate + L-Methionine (R00946, EC 2.1.1.13). Catalysed by 5-methyltetrahydrofolate--homocysteine methyltransferase: E6C60_2044; methionine synthase / methylenetetrahydrofolate reductase (NADH): E6C60_1641. Alternatively: 5-Methyltetrahydropteroyltri-L-glutamate + L-Homocysteine <=> Tetrahydropteroyltri-L-glutamate + L-Methionine (R04405, EC 2.1.1.14). Catalysed by 5-methyltetrahydropteroyltriglutamate--homocysteine methyltransferase: E6C60_2358.

## Reaction sequence 9
1) GTP <=> 2,5-Diamino-6-(5-phospho-D-ribosylamino)pyrimidin-4(3H)-one. GTP + 4 H2O <=> Formate + 2,5-Diamino-6-(5-phospho-D-ribosylamino)pyrimidin-4(3H)-one + 2 Orthophosphate (R00425, EC 3.5.4.25). Catalysed by 3,4-dihydroxy 2-butanone 4-phosphate synthase / GTP cyclohydrolase II: E6C60_1797.
2) 2,5-Diamino-6-(5-phospho-D-ribosylamino)pyrimidin-4(3H)-one <=> 5-Amino-6-(5'-phosphoribosylamino)uracil. 2,5-Diamino-6-(5-phospho-D-ribosylamino)pyrimidin-4(3H)-one + H2O <=> 5-Amino-6-(5'-phosphoribosylamino)uracil + Ammonia (R03459, EC 3.5.4.26). Catalysed by diaminohydroxyphosphoribosylaminopyrimidine deaminase / 5-amino-6-(5-phosphoribosylamino)uracil reductase: E6C60_1795.
3) 5-Amino-6-(5'-phosphoribosylamino)uracil <=> 5-Amino-6-(5'-phospho-D-ribitylamino)uracil. 5-Amino-6-(5'-phospho-D-ribitylamino)uracil + NADP+ <=> 5-Amino-6-(5'-phosphoribosylamino)uracil + NADPH + H+ (R03458, EC 1.1.1.193). Catalysed by diaminohydroxyphosphoribosylaminopyrimidine deaminase / 5-amino-6-(5-phosphoribosylamino)uracil reductase: E6C60_1795.
4) 5-Amino-6-(5'-phospho-D-ribitylamino)uracil <=> 5-Amino-6-(1-D-ribitylamino)uracil. 5-Amino-6-(5'-phospho-D-ribitylamino)uracil + H2O <=> 5-Amino-6-(1-D-ribitylamino)uracil + Orthophosphate (R07280, EC 3.1.3.104). Catalysed by 5-amino-6-(5-phospho-D-ribitylamino)uracil phosphatase: E6C60_3471.
5) New starting compound: D-Ribulose 5-phosphate <=> L-3,4-Dihydroxybutan-2-one 4-phosphate. D-Ribulose 5-phosphate <=> L-3,4-Dihydroxybutan-2-one 4-phosphate + Formate (R07281, EC 4.1.99.12). Catalysed by 3,4-dihydroxy 2-butanone 4-phosphate synthase / GTP cyclohydrolase II: E6C60_1797.
6) 5-Amino-6-(1-D-ribitylamino)uracil + L-3,4-Dihydroxybutan-2-one 4-phosphate <=> 6,7-Dimethyl-8-(D-ribityl)lumazine. 5-Amino-6-(1-D-ribitylamino)uracil + L-3,4-Dihydroxybutan-2-one 4-phosphate <=> 6,7-Dimethyl-8-(D-ribityl)lumazine + 2 H2O + Orthophosphate (R04457, EC 2.5.1.78). Catalysed by 6,7-dimethyl-8-ribityllumazine synthase: E6C60_1798.
7) 6,7-Dimethyl-8-(D-ribityl)lumazine <=> Riboflavin. 2 6,7-Dimethyl-8-(D-ribityl)lumazine <=> Riboflavin + 5-Amino-6-(1-D-ribitylamino)uracil (R00066, EC 2.5.1.9). Catalysed by riboflavin synthase: E6C60_1796.
8) Riboflavin <=> FMN. ATP + Riboflavin <=> ADP + FMN (R00549, EC 2.7.1.26). Catalysed by riboflavin kinase / FMN adenylyltransferase: E6C60_2459.
9) FMN <=> FAD. ATP + FMN <=> Diphosphate + FAD (R00161, EC 2.7.7.2). Catalysed by riboflavin kinase / FMN adenylyltransferase: E6C60_2459.

## Reaction sequence 10
1) D-Glyceraldehyde 3-phosphate + Pyruvate <=> 1-Deoxy-D-xylulose 5-phosphate. Pyruvate + D-Glyceraldehyde 3-phosphate <=> 1-Deoxy-D-xylulose 5-phosphate + CO2 (R05636, EC 2.2.1.7). Catalysed by 1-deoxy-D-xylulose-5-phosphate synthase: E6C60_1760.
2) 1-Deoxy-D-xylulose 5-phosphate <=> 2-C-Methyl-D-erythritol 4-phosphate. 2-C-Methyl-D-erythritol 4-phosphate + NADP+ <=> 1-Deoxy-D-xylulose 5-phosphate + NADPH + H+ (R05688, EC 1.1.1.267). Catalysed by 1-deoxy-D-xylulose-5-phosphate reductoisomerase: E6C60_2471.
3) 2-C-Methyl-D-erythritol 4-phosphate <=> 4-(Cytidine 5'-diphospho)-2-C-methyl-D-erythritol. 2-C-Methyl-D-erythritol 4-phosphate + CTP <=> 4-(Cytidine 5'-diphospho)-2-C-methyl-D-erythritol + Diphosphate (R05633, EC 2.7.7.60). Catalysed by 2-C-methyl-D-erythritol 4-phosphate cytidylyltransferase: E6C60_3759.
4) 4-(Cytidine 5'-diphospho)-2-C-methyl-D-erythritol <=> 2-Phospho-4-(cytidine 5'-diphospho)-2-C-methyl-D-erythritol. 4-(Cytidine 5'-diphospho)-2-C-methyl-D-erythritol + ATP <=> 2-Phospho-4-(cytidine 5'-diphospho)-2-C-methyl-D-erythritol + ADP (R05634, EC 2.7.1.148). Catalysed by 4-diphosphocytidyl-2-C-methyl-D-erythritol kinase: E6C60_0035.

The pathway described above: Metabolic pathways - Paenibacillus algicola
KEGG pathway palo01100
Class: Pathway map
